359787.11 (emmamglass/PATHGENN): Butanoate metabolism
Organism: Staphylococcus aureus subsp. aureus JH1
6 reactions and 5 genes.
The model file names no subsystems; reactions are grouped by the subsystem or pathway that their identifiers have in BiGG, VMH, KEGG or MetaCyc, so a group may be only a fragment of its pathway.
Identifiers like sav:SAV2472 are KEGG genes, often of other species, which seem to stand in for this genome's matching genes.

1. (S,S)-Butane-2,3-diol:NAD+ oxidoreductase (rxn01686_c), EC 1.1.1.76
   (S,S)-2,3-Butanediol + NAD <-> NADH + H+ + ACTN  (cytosol)
   Genes: sav:SAV2472 or sau:SA0122

2. Acetoin:NAD+ oxidoreductase (rxn01685_c), EC 1.1.1.-, 1.1.1.304, 1.1.1.5
   ACTN + NAD <-> DTYL + NADH + H+  (cytosol)
   Genes: sav:SAV2472 or sau:SA0122

3. (R)-Acetoin:NAD+ oxidoreductase (rxn15373_c), EC 1.1.1.303
   NAD + (-)-acetoin <-> NADH + H+ + DTYL  (cytosol)
   Genes: sau:SA0122

4. (R,R)-Butane-2,3-diol:NAD+ oxidoreductase (rxn02112_c), EC 1.1.1.4
   BDOH + NAD <-> NADH + H+ + ACTN  (cytosol)
   Genes: sau:SA0122

5. (S)-2-Hydroxy-2-Methyl-3-Oxobutanoate Carboxy-Lyase (rxn15383_c), EC 4.1.1.5
   H+ + (2S)-2-hydroxy-2-methyl-3-oxobutanoate -> (-)-acetoin + CO2  (cytosol)
   Genes: sau:SA2394 or sau:SA2007

6. butanal dehydrogenase (rxn34627_c), EC 1.2.1.10, 1.2.1.57, 1.2.1.87
   Butanal + NAD + CoA <-> NADH + H+ + Butyryl-CoA  (cytosol)
   Genes: sau:SA0143

Genes: sav:SAV2472, sau:SA0122, sau:SA2394, sau:SA2007, sau:SA0143